thymine degradation in an organism or community that the file does not name
Subsystem of BV (cumbof/muODE), a genome-scale metabolic model of an organism or community that the file does not name. It holds 8 reactions and 3 genes.

- 2 H+ + H2O + 3-Ureidopropanoate => CO2 + NH3 + beta-Alanine in the cytosol. N-Carbamoyl-beta-alanine amidohydrolase (EC 3.5.1.6), encoded by CP000139_1_2287 or CP000139_1_3256.
- NADP + Hydrouracil <=> H+ + NADPH + Uracil in the cytosol. 5,6-Dihydrouracil:NADP+ oxidoreductase (EC 1.3.1.2), encoded by CP000139_1_4035.
- NADP + Dihydrothymine <=> H+ + NADPH + Thymine in the cytosol. 5,6-Dihydrothymine:NADP+ oxidoreductase (EC 1.3.1.2), encoded by CP000139_1_4035.
- 2 H+ + H2O + 3-Ureidoisobutyrate => CO2 + NH3 + 3-Aminoisobutanoate in the cytosol. 3-Ureidoisobutyrate amidohydrolase (EC 3.5.1.6), encoded by CP000139_1_2287 or CP000139_1_3256.
- H+ + NADPH + 5-FU <=> NADP + 5-Fluorodihydrouracil in the cytosol. 5,6-dihydro-5-fluorouracil:NADP+ 5-oxidoreductase (EC 1.3.1.2), encoded by CP000139_1_4035.
- 2 H+ + H2O + 2-Fluoro-3-ureidopropionic acid => CO2 + NH3 + alpha-Fluoro-beta-alanine in the cytosol. alpha-fluoro-beta-ureidopropionic acid amidohydrolase (EC 3.5.1.6), encoded by CP000139_1_2287 or CP000139_1_3256.
- 2 H+ + H2O + 3-Ureidoisobutyrate => CO2 + NH3 + D-3-Amino-isobutanoate in the cytosol. 3-Ureidoisobutyrate amidohydrolase (EC 3.5.1.6), encoded by CP000139_1_2287 or CP000139_1_3256.
- 2 H+ + H2O + 3-Ureidoisobutyrate => CO2 + NH3 + L-3-Amino-isobutyrate in the cytosol. 3-Ureidoisobutyrate amidohydrolase (EC 3.5.1.6), encoded by CP000139_1_2287 or CP000139_1_3256.